Cardiolipin Biosynthesis CL(14:0/14:0/14:0/18:3(9Z,12Z,15Z)) (SMP0096171, PW097194)

Organism: Drosophila melanogaster
Category: Metabolic

Summary:
Cardiolipin (CL) is an important component of the inner mitochondrial membrane where it constitutes about 20% of the total lipid composition. It is essential for the optimal function of numerous enzymes that are involved in mitochondrial energy metabolism (Wikipedia). Cardiolipin biosynthesis occurs mainly in the mitochondria, but there also exists an alternative synthesis route for CDP-diacylglycerol that takes place in the endoplasmic reticulum. This second route may supplement this pathway. All membrane-localized enzymes are coloured dark green in the image. First, dihydroxyacetone phosphate (or glycerone phosphate) from glycolysis is used by the cytosolic enzyme glycerol-3-phosphate dehydrogenase [NAD(+)] to synthesize sn-glycerol 3-phosphate. Second, the mitochondrial outer membrane enzyme glycerol-3-phosphate acyltransferase esterifies an acyl-group to the sn-1 position of sn-glycerol 3-phosphate to form 1-acyl-sn-glycerol 3-phosphate (lysophosphatidic acid or LPA). Third, the enzyme 1-acyl-sn-glycerol-3-phosphate acyltransferase converts LPA into phosphatidic acid (PA or 1,2-diacyl-sn-glycerol 3-phosphate) by esterifying an acyl-group to the sn-2 position of the glycerol backbone. PA is then transferred to the inner mitochondrial membrane to continue cardiolipin synthesis. Fourth, magnesium-dependent phosphatidate cytidylyltransferase catalyzes the conversion of PA into CDP-diacylglycerol. Fifth, CDP-diacylglycerol--glycerol-3-phosphate 3-phosphatidyltransferase synthesizes phosphatidylglycerophosphate (PGP). Sixth, phosphatidylglycerophosphatase and protein-tyrosine phosphatase dephosphorylates PGP to form phosphatidylglycerol (PG). Last, cardiolipin synthase catalyzes the synthesis of cardiolipin by transferring a phosphatidyl group from a second CDP-diacylglycerol to PG. It requires a divalent metal cation cofactor.

Steps:
1. NADH + Dihydroxyacetone phosphate + Hydrogen Ion => NAD + Glycerol 3-phosphate; catalysed by Glycerol-3-phosphate dehydrogenase [NAD(+)], cytoplasmic (Gpdh)
2. Tetradecanoyl-CoA + Glycerol 3-phosphate => Coenzyme A + LPA(14:0/0:0); catalysed by BcDNA.GH07066 (mino)
3. LPA(14:0/0:0) + Tetradecanoyl-CoA => Coenzyme A + PA(14:0/14:0); catalysed by 1-acyl-sn-glycerol-3-phosphate acyltransferase (Agpat1)
4. Transport: PA(14:0/14:0) [Mitochondrial Outer Membrane] => PA(14:0/14:0) [Mitochondrial Inner Membrane]
5. PA(14:0/14:0) + Cytidine triphosphate => CDP-DG(14:0/14:0) + Pyrophosphate; catalysed by Phosphatidate cytidylyltransferase (CdsA-RA); EC 2.7.7.41
6. CDP-DG(14:0/14:0) + Glycerol 3-phosphate => Cytidine monophosphate + PGP(14:0/14:0); catalysed by CDP-diacylglycerol--glycerol-3-phosphate 3-phosphatidyltransferase (PL D); EC 2.7.8.5
7. Water + PGP(14:0/14:0) => PG(14:0/14:0) + Phosphate; catalysed by Phosphatidylglycerophosphatase and protein-tyrosine phosphatase 1 (PTPMT1)
8. CDP-DG(14:0/18:3(9Z,12Z,15Z)) + PG(14:0/14:0) => Cytidine monophosphate + CL(14:0/14:0/14:0/18:3(9Z,12Z,15Z)); catalysed by Probable cardiolipin synthase (CMP-forming) (CLS)

Linked pathways:
Glycolysis via Dihydroxyacetone phosphate

Proteins:
Phosphatidate cytidylyltransferase (CdsA-RA, B6IDT4); BcDNA.GH07066 (mino, Q9Y137); 1-acyl-sn-glycerol-3-phosphate acyltransferase (Agpat1, Q9VYJ4); Glycerol-3-phosphate dehydrogenase [NAD(+)], cytoplasmic (Gpdh, Q9VML0); CDP-diacylglycerol--glycerol-3-phosphate 3-phosphatidyltransferase (PL D, Q9VE36); Phosphatidylglycerophosphatase and protein-tyrosine phosphatase 1 (PTPMT1, Q9VCI6); Probable cardiolipin synthase (CMP-forming) (CLS, Q9VBN4)

Metabolites:
CDP-DG(14:0/14:0); CDP-DG(14:0/18:3(9Z,12Z,15Z)); CL(14:0/14:0/14:0/18:3(9Z,12Z,15Z)); Coenzyme A; Cytidine monophosphate; Cytidine triphosphate; Dihydroxyacetone phosphate; Glycerol 3-phosphate; Hydrogen Ion; LPA(14:0/0:0); NAD; NADH; PA(14:0/14:0); PG(14:0/14:0); PGP(14:0/14:0); Phosphate; Pyrophosphate; Tetradecanoyl-CoA; Water